# Tyrosine metabolism - Paenibacillus sp. S02
KEGG pathway pasz00350
Organism: Paenibacillus sp. S02 (Prokaryotes > Bacteria > Bacilli > Paenibacillus)
The steps and any description are KEGG's general ones. This genome's genes are matched to them by orthology.
Only part of this genome's gene assignments is listed here.
Class: Metabolism > Amino acid metabolism

## Reactions
- L-Tyrosine <=> 3-(4-Hydroxyphenyl)pyruvate. L-Tyrosine + 2-Oxoglutarate <=> 3-(4-Hydroxyphenyl)pyruvate + L-Glutamate (R00734, EC 2.6.1.9). Catalysed by histidinol-phosphate aminotransferase: hisC_4 (KAI36_03085).
- 3,4-Dihydroxyphenylethyleneglycol <=> 3,4-Dihydroxymandelaldehyde. 3,4-Dihydroxyphenylethyleneglycol + NAD+ <=> 3,4-Dihydroxymandelaldehyde + NADH + H+ (R04880, EC 1.1.1.1). Catalysed by acetaldehyde dehydrogenase / alcohol dehydrogenase: adhE (KAI36_03226).
